Path2Models BMID000000141522: Fatty acid degradation
Organism: Escherichia coli O55:H7 (strain CB9615 / EPEC)
35 reactions and 22 genes.
The model assigns no subsystems; reactions are grouped by the KEGG pathway of their KEGG reaction, so a group may be only a fragment of its pathway. Arrows are two-way because the pipeline did not curate directions.

- H(+) + palmitoyl-CoA + FAD ⇌ H(+) + FADH2 + (E)-hexadec-2-enoyl-CoA in the intracellular. Palmitoyl-CoA:oxygen 2-oxidoreductase (EC 1.3.3.6, 1.3.8.7, 1.3.8.8, 1.3.8.9, 1.3.99.-, 1.3.99.13, 1.3.99.3), encoded by G2583_0257.
- H2O + (E)-hexadec-2-enoyl-CoA ⇌ (S)-3-hydroxypalmitoyl-CoA in the intracellular. (S)-3-Hydroxyhexadecanoyl-CoA hydro-lyase (EC 4.2.1.17, 4.2.1.74), encoded by G2583_2877 or G2583_4644.
- H(+) + NADH(2-) + 3-oxopalmitoyl-CoA(4-) ⇌ NAD(+) + (S)-3-hydroxypalmitoyl-CoA in the intracellular. (S)-3-Hydroxyhexadecanoyl-CoA:NAD+ oxidoreductase (EC 1.1.1.211, 1.1.1.35), encoded by G2583_2877 or G2583_4644.
- H(+) + NADH(2-) + acetoacetyl-CoA(4-) ⇌ (S)-3-hydroxybutanoyl-CoA(4-) + NAD(+) in the intracellular. (S)-3-Hydroxybutanoyl-CoA:NAD+ oxidoreductase (EC 1.1.1.157, 1.1.1.211, 1.1.1.35), encoded by G2583_2877 or G2583_4644.
- H2O + crotonoyl-CoA(4-) ⇌ (S)-3-hydroxybutanoyl-CoA(4-) in the intracellular. (S)-3-Hydroxybutanoyl-CoA hydro-lyase (EC 4.2.1.-, 4.2.1.116, 4.2.1.17, 4.2.1.55), encoded by G2583_2877 or G2583_4644 or MetaCyc_GI1N_4645_MONOMER.
- (R)-3-hydroxybutanoyl-CoA(4-) ⇌ (S)-3-hydroxybutanoyl-CoA(4-) in the intracellular. (S)-3-Hydroxybutanoyl-CoA 3-epimerase (EC 5.1.2.3), encoded by G2583_2877 or G2583_4644.
- H(+) + NADH(2-) + 3-oxohexanoyl-CoA ⇌ (S)-3-hydroxyhexanoyl-CoA + NAD(+) in the intracellular. (S)-hydroxyhexanoyl-CoA:NAD+ oxidoreductase (EC 1.1.1.211, 1.1.1.35), encoded by G2583_2877 or G2583_4644.
- H2O + trans-hex-2-enoyl-CoA ⇌ (S)-3-hydroxyhexanoyl-CoA in the intracellular. (S)-Hydroxyhexanoyl-CoA hydro-lyase (EC 4.2.1.-, 4.2.1.17, 4.2.1.74), encoded by G2583_2877 or G2583_4644.
- H(+) + NADH(2-) + 3-oxooctanoyl-CoA ⇌ (S)-3-hydroxyoctanoyl-CoA + NAD(+) in the intracellular. (S)-hydroxyoctanoyl-CoA:NAD+ oxidoreductase (EC 1.1.1.211, 1.1.1.35), encoded by G2583_2877 or G2583_4644.
- H2O + trans-oct-2-enoyl-CoA ⇌ (S)-3-hydroxyoctanoyl-CoA in the intracellular. (S)-Hydroxyoctanoyl-CoA hydro-lyase (EC 4.2.1.17, 4.2.1.74), encoded by G2583_2877 or G2583_4644.
- H(+) + NADH(2-) + 3-oxodecanoyl-CoA ⇌ (S)-3-hydroxydecanoyl-CoA + NAD(+) in the intracellular. (S)-hydroxydecanoyl-CoA:NAD+ oxidoreductase (EC 1.1.1.211, 1.1.1.35), encoded by G2583_2877 or G2583_4644.
- H2O + trans-dec-2-enoyl-CoA ⇌ (S)-3-hydroxydecanoyl-CoA in the intracellular. (S)-Hydroxydecanoyl-CoA hydro-lyase (EC 4.2.1.17, 4.2.1.74), encoded by G2583_2877 or G2583_4644 or MetaCyc_GI1N_4645_MONOMER.
- H(+) + NADH(2-) + 3-oxolauroyl-CoA ⇌ (S)-3-hydroxylauroyl-CoA + NAD(+) in the intracellular. (S)-3-hydroxydodecanoyl-CoA:NAD+ oxidoreductase (EC 1.1.1.211, 1.1.1.35), encoded by G2583_2877 or G2583_4644.
- H2O + trans-dodec-2-enoyl-CoA(4-) ⇌ (S)-3-hydroxylauroyl-CoA in the intracellular. (S)-3-Hydroxydodecanoyl-CoA hydro-lyase (EC 4.2.1.17, 4.2.1.74), encoded by G2583_2877 or G2583_4644.
- H(+) + NADH(2-) + aldehyde ⇌ NAD(+) + a primary alcohol in the intracellular. primary_alcohol:NAD+ oxidoreductase (EC 1.1.1.1, 1.1.1.71), encoded by G2583_0469 or G2583_1513 or G2583_1841 or G2583_4325 or MetaCyc_GI1N_762_MONOMER or MetaCyc_GI1N_3737_MONOMER or MetaCyc_GI1N_4327_MONOMER or MetaCyc_GI1N_5093_MONOMER.
- H(+) + NADH(2-) + 3-oxotetradecanoyl-CoA ⇌ (S)-3-hydroxytetradecanoyl-CoA + NAD(+) in the intracellular. (S)-3-Hydroxytetradecanoyl-CoA:NAD+ oxidoreductase (EC 1.1.1.211, 1.1.1.35), encoded by G2583_2877 or G2583_4644.
- H2O + trans-tetradec-2-enoyl-CoA ⇌ (S)-3-hydroxytetradecanoyl-CoA in the intracellular. (S)-3-Hydroxytetradecanoyl-CoA hydro-lyase (EC 4.2.1.17, 4.2.1.74), encoded by G2583_2877 or G2583_4644.
- H(+) + 2 a reduced rubredoxin + NAD(+) ⇌ NADH(2-) + 2 an oxidized rubredoxin in the intracellular. rubredoxin:NAD+ oxidoreductase (EC 1.18.1.1, 1.18.1.3, 1.18.1.4), encoded by G2583_3072.
- H2O + aldehyde + NAD(+) ⇌ 2 H(+) + NADH(2-) + fatty acid anion in the intracellular. Aldehyde:NAD+ oxidoreductase (EC 1.2.1.3, 1.2.1.5), encoded by MetaCyc_GI1N_1776_MONOMER or MetaCyc_GI1N_1889_MONOMER or MetaCyc_GI1N_4325_MONOMER.
- H(+) + FADH2 + trans-dec-2-enoyl-CoA ⇌ H(+) + decanoyl-CoA + FAD in the intracellular. Decanoyl-CoA:(acceptor) 2,3-oxidoreductase (EC 1.3.3.6, 1.3.8.7, 1.3.8.8, 1.3.99.-, 1.3.99.13, 1.3.99.3), encoded by G2583_0257.
- CoA + 3-oxolauroyl-CoA ⇌ acetyl-CoA(4-) + decanoyl-CoA in the intracellular. Decanoyl-CoA:acetyl-CoA C-acyltransferase (EC 2.3.1.155, 2.3.1.16, 2.3.1.9), encoded by G2583_2878 or G2583_4643.
- CoA + 3-oxohexanoyl-CoA ⇌ acetyl-CoA(4-) + butanoyl-CoA in the intracellular. butanoyl-CoA:acetyl-CoA C-butanoyltransferase (EC 2.3.1.155, 2.3.1.16, 2.3.1.9), encoded by G2583_3501 or G2583_2878 or G2583_4643.
- CoA + 3-oxooctanoyl-CoA ⇌ acetyl-CoA(4-) + hexanoyl-CoA in the intracellular. Hexanoyl-CoA:acetyl-CoA C-acyltransferase (EC 2.3.1.155, 2.3.1.16, 2.3.1.9), encoded by G2583_2878 or G2583_4643.
- CoA + 3-oxodecanoyl-CoA ⇌ acetyl-CoA(4-) + octanoyl-CoA(4-) in the intracellular. Octanoyl-CoA:acetyl-CoA C-acyltransferase (EC 2.3.1.155, 2.3.1.16, 2.3.1.9), encoded by G2583_2878 or G2583_4643.
- CoA + 3-oxotetradecanoyl-CoA ⇌ acetyl-CoA(4-) + lauroyl-CoA(4-) in the intracellular. Lauroyl-CoA:acetyl-CoA C-acyltransferase (EC 2.3.1.155, 2.3.1.16, 2.3.1.9), encoded by G2583_2878 or G2583_4643.
- CoA + 3-oxopalmitoyl-CoA(4-) ⇌ acetyl-CoA(4-) + myristoyl-CoA(4-) in the intracellular. myristoyl-CoA:acetylCoA C-myristoyltransferase (EC 2.3.1.155, 2.3.1.16, 2.3.1.9), encoded by G2583_2878 or G2583_4643.
- CoA + acetoacetyl-CoA(4-) ⇌ 2 acetyl-CoA(4-) in the intracellular. Acetyl-CoA:acetyl-CoA C-acetyltransferase (EC 2.3.1.16, 2.3.1.9), encoded by G2583_3501.
- H(+) + myristoyl-CoA(4-) + FAD ⇌ H(+) + FADH2 + trans-tetradec-2-enoyl-CoA in the intracellular. Tetradecanoyl-CoA:(acceptor) 2,3-oxidoreductase (EC 1.3.3.6, 1.3.8.7, 1.3.8.8, 1.3.8.9, 1.3.99.-, 1.3.99.13, 1.3.99.3), encoded by G2583_0257.
- H(+) + lauroyl-CoA(4-) + FAD ⇌ H(+) + FADH2 + trans-dodec-2-enoyl-CoA(4-) in the intracellular. Lauroyl-CoA:(acceptor) 2,3-oxidoreductase (EC 1.3.3.6, 1.3.8.7, 1.3.8.8, 1.3.99.-, 1.3.99.13, 1.3.99.3), encoded by G2583_0257.
- H(+) + octanoyl-CoA(4-) + FAD ⇌ H(+) + FADH2 + trans-oct-2-enoyl-CoA in the intracellular. Octanoyl-CoA:oxygen 2-oxidoreductase (EC 1.3.3.6, 1.3.8.7, 1.3.8.8, 1.3.99.-, 1.3.99.13, 1.3.99.3), encoded by G2583_0257.
- H(+) + FADH2 + trans-hex-2-enoyl-CoA ⇌ H(+) + hexanoyl-CoA + FAD in the intracellular. Hexanoyl-CoA:(acceptor) 2,3-oxidoreductase (EC 1.3.3.6, 1.3.8.1, 1.3.8.7, 1.3.8.8, 1.3.99.-, 1.3.99.13, 1.3.99.2, 1.3.99.3), encoded by G2583_0257.
- H(+) + crotonoyl-CoA(4-) + FADH2 ⇌ H(+) + butanoyl-CoA + FAD in the intracellular. Butanoyl-CoA:oxygen 2-oxidoreductase (EC 1.3.3.6, 1.3.8.1, 1.3.8.7, 1.3.99.-, 1.3.99.2, 1.3.99.3), encoded by G2583_0257.
- ATP + oleate + holo-[acyl-carrier protein] ⇌ diphosphate(3-) + AMP + acyl-[acyl-carrier protein] in the intracellular. Long-chain-fatty-acid:[acyl-carrier-protein] ligase (AMP-forming) (EC 6.2.1.20), encoded by G2583_3491.
- diphosphate(3-) + AMP + palmitoyl-CoA ⇌ palmitate + CoA + ATP in the intracellular. Palmitate:CoA ligase (AMP-forming) (EC 6.2.1.12, 6.2.1.3), encoded by G2583_2253 or MetaCyc_GI1N_2252_MONOMER.
- trans,cis-Lauro-2,6-dienoyl-CoA ⇌ cis,cis-3,6-Dodecadienoyl-CoA in the intracellular. cis,cis-3,6-Dodecadienoyl-CoA delta3-cis-delta2-trans-isomerase (EC 5.3.3.8), encoded by G2583_2877 or G2583_4644.

Genes: G2583_0257, G2583_2877, G2583_4644, MetaCyc_GI1N_4645_MONOMER, G2583_3491, G2583_3501, G2583_2878, G2583_4643, G2583_0469, G2583_1513, G2583_1841, G2583_4325, MetaCyc_GI1N_762_MONOMER, MetaCyc_GI1N_3737_MONOMER, MetaCyc_GI1N_4327_MONOMER, MetaCyc_GI1N_5093_MONOMER, G2583_2253, MetaCyc_GI1N_2252_MONOMER, G2583_3072, MetaCyc_GI1N_1776_MONOMER, MetaCyc_GI1N_1889_MONOMER, MetaCyc_GI1N_4325_MONOMER